Model Exported from COBRA Toolbox (emilpaulitz/PCM): Oxidative phosphate pentose cycle
Organism: an organism or community that the file does not name
8 reactions and 10 genes.

1. alpha-D-Glucose 6-phosphate ketol-isomerase, EC 5.3.1.9, 5.1.3.15
   alpha-D-Glucose 6-phosphate <=> 2 H+, proton + beta-D-glucose 6-phosphate  (chloroplast)
   Genes: ATBay_0_4G31590
   Rhea 16249, 16250; KEGG R02739; MetaNetX MNXR153713

2. D-xylulose-5-phosphate:thiamin diphosphate glycolaldehydetransferase;, EC 2.2.1.1
   ThPP, Thiamine pyrophosphate + 2 H+, proton + Xylulose 5-phosphate <=> Glyceraldehyde 3-phosphate + alpha,beta-Dihydroxyethyl-TPP  (chloroplast)
   Genes: ATBay_0_2G44610 or ATBay_0_3G56200
   KEGG R06861; MetaNetX MNXR110598

3. sedoheptulose-7-phosphate:D-glyceraldehyde-3-phosphate glyceronetransferase, EC 2.2.1.2
   2 H+, proton + Glyceraldehyde 3-phosphate + Sedoheptulose 7-phosphate <=> D-Fructose 6-phosphate + Erythrose 4-phosphate  (chloroplast)
   Genes: ATBay_0_5G21200
   Rhea 17053, 17054; KEGG R08575; MetaNetX MNXR112107

4. alpha-D-Glucose 6-phosphate ketol-isomerase, EC 5.3.1.9
   alpha-D-Glucose 6-phosphate <=> D-Fructose 6-phosphate  (chloroplast)
   Genes: ATBay_0_4G31590
   Rhea 11816, 11817; KEGG R02740; MetaNetX MNXR197739

5. D-sedoheptulose-7-phosphate:thiamin diphosphate glycolaldehydetransferase, EC 2.2.1.1
   ThPP, Thiamine pyrophosphate + 2 H+, proton + Sedoheptulose 7-phosphate <=> D-Ribose 5-phosphate + alpha,beta-Dihydroxyethyl-TPP  (chloroplast)
   Genes: ATBay_0_2G44610 or ATBay_0_3G56200
   KEGG R06863; MetaNetX MNXR143595

6. D-ribose-5-phosphate aldose-ketose-isomerase, EC 5.3.1.6
   D-Ribose 5-phosphate <=> Ribulose 5-phosphate  (chloroplast)
   Genes: ATBay_0_3G13900
   KEGG R01056; MetaNetX MNXR189850

7. D-Ribulose-5-phosphate 3-epimerase, EC 5.1.3.1
   Ribulose 5-phosphate <=> Xylulose 5-phosphate  (chloroplast)
   Genes: ATBay_0_5G60030
   Rhea 13677, 13678; KEGG R01529; MetaNetX MNXR104083

8. beta-D-glucose-6-phosphate:NADP+ 1-oxoreductase, EC 1.1.1.49
   NADP+ + beta-D-glucose 6-phosphate => NADPH + H+, proton + Glucono-delta-lactone-6-phosphate  (chloroplast)
   Genes: ATBay_0_1G18300 or ATBay_0_1G32730 or ATBay_0_5G20910 or ATBay_0_5G36050
   KEGG R02736; MetaNetX MNXR191105

Genes: ATBay_0_3G13900, ATBay_0_5G60030, ATBay_0_1G18300, ATBay_0_1G32730, ATBay_0_5G20910, ATBay_0_5G36050, ATBay_0_4G31590, ATBay_0_2G44610, ATBay_0_3G56200, ATBay_0_5G21200